One subsystem of EMBL GEMs Brevundimonas bacteroides DSM 4726, a genome-scale metabolic model of Brevundimonas bacteroides DSM 4726: 119 reactions and 12 genes.
The model file names no subsystems; reactions are grouped by the subsystem or pathway that their identifiers have in BiGG, VMH, KEGG or MetaCyc, so a group may be only a fragment of its pathway.

- Dodecanoyl-ACP (n-C12:0ACP) + H+ + Phosphate => Acyl carrier protein + Dodecanoly-phosphate (n-C12:0) in the cytosol. Acyl-(acyl carrier protein):phosphate acyltransferase (C12:0), encoded by WP_084175896.1 or (WP_021697838.1 and WP_084175896.1).
- Dodecanoly-phosphate (n-C12:0) + Glycerol 3-phosphate => 1-dodecanoyl-sn-glycerol 3-phosphate + H+ + Phosphate in the cytosol. Acyl-phosphate:glycerol-3-phosphate acyltransferase (C12:0), encoded by WP_029416386.1.
- 1-dodecanoyl-sn-glycerol 3-phosphate + Dodecanoyl-ACP (n-C12:0ACP) => Acyl carrier protein + 1,2-didodecanoyl-sn-glycerol 3-phosphate in the cytosol. 1-tetradecanoyl-sn-glycerol 3-phosphate O-acyltransferase (n-C12:0) (EC 2.3.1.51), encoded by WP_029417291.1.
- CTP + H+ + 1,2-didodecanoyl-sn-glycerol 3-phosphate => CDP-1,2-didodecanoylglycerol + Diphosphate in the cytosol. CDP-diacylglycerol synthetase (n-C12:0) (EC 2.7.7.41), encoded by WP_051651274.1.
- CDP-1,2-didodecanoylglycerol + Glycerol 3-phosphate => CMP + H+ + Phosphatidylglycerophosphate (didodecanoyl, n-C12:0) in the cytosol. Phosphatidylglycerol synthase (n-C12:0) (EC 2.7.8.5), encoded by WP_029418141.1.
- CDP-1,2-didodecanoylglycerol + L-Serine => CMP + H+ + Phosphatidylserine (didodecanoyl, n-C12:0) in the cytosol. Phosphatidylserine syntase (n-C12:0) (EC 2.7.8.8), no gene assigned.
- H+ + Phosphatidylserine (didodecanoyl, n-C12:0) => CO2 + Phosphatidylethanolamine (didodecanoyl, n-C12:0) in the cytosol. Phosphatidylserine decarboxylase (n-C12:0) (EC 4.1.1.65), no gene assigned.
- H+ + Myristoyl-ACP (n-C14:0ACP) + Phosphate => Acyl carrier protein + Tetradecanoyl-phosphate (n-C14:0) in the cytosol. Acyl-(acyl carrier protein):phosphate acyltransferase (C14:0), encoded by WP_084175896.1 or (WP_021697838.1 and WP_084175896.1).
- Glycerol 3-phosphate + Tetradecanoyl-phosphate (n-C14:0) => 1-tetradecanoyl-sn-glycerol 3-phosphate + H+ + Phosphate in the cytosol. Acyl-phosphate:glycerol-3-phosphate acyltransferase (C14:0), encoded by WP_029416386.1.
- 1-tetradecanoyl-sn-glycerol 3-phosphate + Myristoyl-ACP (n-C14:0ACP) => Acyl carrier protein + 1,2-ditetradecanoyl-sn-glycerol 3-phosphate in the cytosol. 1-tetradecanoyl-sn-glycerol 3-phosphate O-acyltransferase (n-C14:0) (EC 2.3.1.51), encoded by WP_029417291.1.
- CTP + H+ + 1,2-ditetradecanoyl-sn-glycerol 3-phosphate => CDP-1,2-ditetradecanoylglycerol + Diphosphate in the cytosol. CDP-diacylglycerol synthetase (n-C14:0) (EC 2.7.7.41), encoded by WP_051651274.1.
- CDP-1,2-ditetradecanoylglycerol + Glycerol 3-phosphate => CMP + H+ + Phosphatidylglycerophosphate (ditetradecanoyl, n-C14:0) in the cytosol. Phosphatidylglycerol synthase (n-C14:0), encoded by WP_029418141.1.
- CDP-1,2-ditetradecanoylglycerol + L-Serine => CMP + H+ + Phosphatidylserine (ditetradecanoyl, n-C14:0) in the cytosol. Phosphatidylserine syntase (n-C14:0), no gene assigned.
- H+ + Phosphatidylserine (ditetradecanoyl, n-C14:0) => CO2 + Phosphatidylethanolamine (ditetradecanoyl, n-C14:0) in the cytosol. Phosphatidylserine decarboxylase (n-C14:0), no gene assigned.
- H+ + Phosphate + Cis-tetradec-7-enoyl-[acyl-carrier protein] (n-C14:1) => Acyl carrier protein + Tetradecanoyl-phosphate (n-C14:1) in the cytosol. Acyl-(acyl carrier protein):phosphate acyltransferase (C14:1), encoded by WP_084175896.1 or (WP_021697838.1 and WP_084175896.1).
- Glycerol 3-phosphate + Tetradecanoyl-phosphate (n-C14:1) => 1-tetradec-7-enoyl-sn-glycerol 3-phosphate + H+ + Phosphate in the cytosol. Acyl-phosphate:glycerol-3-phosphate acyltransferase (C14:1), encoded by WP_029416386.1.
- 1-tetradec-7-enoyl-sn-glycerol 3-phosphate + Cis-tetradec-7-enoyl-[acyl-carrier protein] (n-C14:1) => Acyl carrier protein + 1,2-ditetradec-7-enoyl-sn-glycerol 3-phosphate in the cytosol. 1-tetradec-7-enoyl-sn-glycerol 3-phosphate O-acyltransferase (n-C14:1) (EC 2.3.1.51), encoded by WP_029417291.1.
- CTP + H+ + 1,2-ditetradec-7-enoyl-sn-glycerol 3-phosphate => CDP-1,2-ditetradec-7-enoylglycerol + Diphosphate in the cytosol. CDP-diacylglycerol synthetase (n-C14:1) (EC 2.7.7.41), encoded by WP_051651274.1.
- CDP-1,2-ditetradec-7-enoylglycerol + Glycerol 3-phosphate => CMP + H+ + Phosphatidylglycerophosphate (ditetradec-7-enoyl, n-C14:1) in the cytosol. Phosphatidylglycerol synthase (n-C14:1), encoded by WP_029418141.1.
- CDP-1,2-ditetradec-7-enoylglycerol + L-Serine => CMP + H+ + Phosphatidylserine (ditetradec-7-enoyl, n-C14:1) in the cytosol. Phosphatidylserine syntase (n-C14:1), no gene assigned.
- H+ + Phosphatidylserine (ditetradec-7-enoyl, n-C14:1) => CO2 + Phosphatidylethanolamine (ditetradec-7-enoyl, n-C14:1) in the cytosol. Phosphatidylserine decarboxylase (n-C14:1), no gene assigned.
- H+ + Palmitoyl-ACP (n-C16:0ACP) + Phosphate => Acyl carrier protein + Hexadecanoyl-phosphate (n-C16:0) in the cytosol. Acyl-(acyl carrier protein):phosphate acyltransferase (C16:0), encoded by WP_084175896.1 or (WP_021697838.1 and WP_084175896.1).
- Glycerol 3-phosphate + Hexadecanoyl-phosphate (n-C16:0) => 1-hexadecanoyl-sn-glycerol 3-phosphate + H+ + Phosphate in the cytosol. Acyl-phosphate:glycerol-3-phosphate acyltransferase (C16:0), encoded by WP_029416386.1.
- 1-hexadecanoyl-sn-glycerol 3-phosphate + Palmitoyl-ACP (n-C16:0ACP) => Acyl carrier protein + 1,2-dihexadecanoyl-sn-glycerol 3-phosphate in the cytosol. 1-hexadecanoyl-sn-glycerol 3-phosphate O-acyltransferase (n-C16:0) (EC 2.3.1.51), encoded by WP_029417291.1.
- CTP + H+ + 1,2-dihexadecanoyl-sn-glycerol 3-phosphate => CDP-1,2-dihexadecanoylglycerol + Diphosphate in the cytosol. CDP-diacylglycerol synthetase (n-C16:0) (EC 2.7.7.41), encoded by WP_051651274.1.
- CDP-1,2-dihexadecanoylglycerol + Glycerol 3-phosphate => CMP + H+ + Phosphatidylglycerophosphate (dihexadecanoyl, n-C16:0) in the cytosol. Phosphatidylglycerol synthase (n-C16:0) (EC 2.7.8.5), encoded by WP_029418141.1.
- CDP-1,2-dihexadecanoylglycerol + L-Serine => CMP + H+ + Phosphatidylserine (dihexadecanoyl, n-C16:0) in the cytosol. Phosphatidylserine syntase (n-C16:0) (EC 2.7.8.8), no gene assigned.
- H+ + Phosphatidylserine (dihexadecanoyl, n-C16:0) => CO2 + Phosphatidylethanolamine (dihexadecanoyl, n-C16:0) in the cytosol. Phosphatidylserine decarboxylase (n-C16:0) (EC 4.1.1.65), no gene assigned.
- H+ + Cis-hexadec-9-enoyl-[acyl-carrier protein] (n-C16:1) + Phosphate => Acyl carrier protein + Hexadecanoyl-phosphate (n-C16:1) in the cytosol. Acyl-(acyl carrier protein):phosphate acyltransferase (C16:1), encoded by WP_084175896.1 or (WP_021697838.1 and WP_084175896.1).
- Glycerol 3-phosphate + Hexadecanoyl-phosphate (n-C16:1) => 1-hexadec-9-enoyl-sn-glycerol 3-phosphate + H+ + Phosphate in the cytosol. Acyl-phosphate:glycerol-3-phosphate acyltransferase (C16:1), encoded by WP_029416386.1.
- 1-hexadec-9-enoyl-sn-glycerol 3-phosphate + Cis-hexadec-9-enoyl-[acyl-carrier protein] (n-C16:1) => Acyl carrier protein + 1,2-dihexadec-9-enoyl-sn-glycerol 3-phosphate in the cytosol. 1-hexadec-7-enoyl-sn-glycerol 3-phosphate O-acyltransferase (n-C16:1) (EC 2.3.1.51), encoded by WP_029417291.1.
- CTP + H+ + 1,2-dihexadec-9-enoyl-sn-glycerol 3-phosphate => CDP-1,2-dihexadec-9-enoylglycerol + Diphosphate in the cytosol. CDP-diacylglycerol synthetase (n-C16:1) (EC 2.7.7.41), encoded by WP_051651274.1.
- CDP-1,2-dihexadec-9-enoylglycerol + Glycerol 3-phosphate => CMP + H+ + Phosphatidylglycerophosphate (dihexadec-9-enoyl, n-C16:1) in the cytosol. Phosphatidylglycerol synthase (n-C16:1) (EC 2.7.8.5), encoded by WP_029418141.1.
- CDP-1,2-dihexadec-9-enoylglycerol + L-Serine => CMP + H+ + Phosphatidylserine (dihexadec-9-enoyl, n-C16:1) in the cytosol. Phosphatidylserine syntase (n-C16:1) (EC 2.7.8.8), no gene assigned.
- H+ + Phosphatidylserine (dihexadec-9-enoyl, n-C16:1) => CO2 + Phosphatidylethanolamine (dihexadec-9enoyl, n-C16:1) in the cytosol. Phosphatidylserine decarboxylase (n-C16:1) (EC 4.1.1.65), no gene assigned.
- H+ + Octadecanoyl-ACP (n-C18:0ACP) + Phosphate => Acyl carrier protein + Octadecanoyl-phosphate (n-C18:0) in the cytosol. Acyl-(acyl carrier protein):phosphate acyltransferase (C18:0), encoded by WP_084175896.1 or (WP_021697838.1 and WP_084175896.1).
- Glycerol 3-phosphate + Octadecanoyl-phosphate (n-C18:0) => 1-octadecanoyl-sn-glycerol 3-phosphate + H+ + Phosphate in the cytosol. Acyl-phosphate:glycerol-3-phosphate acyltransferase (C18:0), encoded by WP_029416386.1.
- 1-octadecanoyl-sn-glycerol 3-phosphate + Octadecanoyl-ACP (n-C18:0ACP) => Acyl carrier protein + 1,2-dioctadecanoyl-sn-glycerol 3-phosphate in the cytosol. 1-octadecanoyl-sn-glycerol 3-phosphate O-acyltransferase (n-C18:0) (EC 2.3.1.51), encoded by WP_029417291.1.
- CTP + H+ + 1,2-dioctadecanoyl-sn-glycerol 3-phosphate => CDP-1,2-dioctadecanoylglycerol + Diphosphate in the cytosol. CDP-diacylglycerol synthetase (n-C18:0) (EC 2.7.7.41), encoded by WP_051651274.1.
- CDP-1,2-dioctadecanoylglycerol + Glycerol 3-phosphate => CMP + H+ + Phosphatidylglycerophosphate (dioctadecanoyl, n-C18:0) in the cytosol. Phosphatidylglycerol synthase (n-C18:0) (EC 2.7.8.5), encoded by WP_029418141.1.
- CDP-1,2-dioctadecanoylglycerol + L-Serine => CMP + H+ + Phosphatidylserine (dioctadecanoyl, n-C18:0) in the cytosol. Phosphatidylserine syntase (n-C18:0) (EC 2.7.8.8), no gene assigned.
- H+ + Phosphatidylserine (dioctadecanoyl, n-C18:0) => CO2 + Phosphatidylethanolamine (dioctadecanoyl, n-C18:0) in the cytosol. Phosphatidylserine decarboxylase (n-C18:0) (EC 4.1.1.65), no gene assigned.
- H+ + Cis-octadec-11-enoyl-[acyl-carrier protein] (n-C18:1) + Phosphate => Acyl carrier protein + Octadecanoyl-phosphate (n-C18:1) in the cytosol. Acyl-(acyl carrier protein):phosphate acyltransferase (C18:1), encoded by WP_084175896.1 or (WP_021697838.1 and WP_084175896.1).
- Glycerol 3-phosphate + Octadecanoyl-phosphate (n-C18:1) => 1-octadec-11-enoyl-sn-glycerol 3-phosphate + H+ + Phosphate in the cytosol. Acyl-phosphate:glycerol-3-phosphate acyltransferase (C18:1), encoded by WP_029416386.1.
- 1-octadec-11-enoyl-sn-glycerol 3-phosphate + Cis-octadec-11-enoyl-[acyl-carrier protein] (n-C18:1) => Acyl carrier protein + 1,2-dioctadec-11-enoyl-sn-glycerol 3-phosphate in the cytosol. 1-octadec-7-enoyl-sn-glycerol 3-phosphate O-acyltransferase (n-C18:1) (EC 2.3.1.51), encoded by WP_029417291.1.
- CTP + H+ + 1,2-dioctadec-11-enoyl-sn-glycerol 3-phosphate => CDP-1,2-dioctadec-11-enoylglycerol + Diphosphate in the cytosol. CDP-diacylglycerol synthetase (n-C18:1) (EC 2.7.7.41), encoded by WP_051651274.1.
- CDP-1,2-dioctadec-11-enoylglycerol + Glycerol 3-phosphate => CMP + H+ + Phosphatidylglycerophosphate (dioctadec-11-enoyl, n-C18:1) in the cytosol. Phosphatidylglycerol synthase (n-C18:1) (EC 2.7.8.5), encoded by WP_029418141.1.
- 2-dodecanoyl-sn-glycerol 3-phosphate + H2O => Dodecanoate (n-C12:0) + Glycerol 3-phosphate + 2 H+ in the cytosol. Lysophospholipase L2 (2-acylglycerophosphotidate, n-C12:0) (EC 3.1.1.5), encoded by WP_029414884.1.
- 2-Acyl-sn-glycero-3-phosphoethanolamine (n-C12:0) + ATP + Dodecanoate (n-C12:0) => AMP + Phosphatidylethanolamine (didodecanoyl, n-C12:0) + Diphosphate in the cytosol. 2-acyl-glycerophospho-ethanolamine acyltransferase (n-C12:0), encoded by WP_051651203.1.
- 2-Acyl-sn-glycero-3-phosphoglycerol (n-C12:0) + ATP + Dodecanoate (n-C12:0) => AMP + Phosphatidylglycerol (didodecanoyl, n-C12:0) + Diphosphate in the cytosol. 2-acyl-glycerophospho-glycerol acyltransferase (n-C12:0), encoded by WP_051651203.1.
- Dodecanoyl-ACP (n-C12:0ACP) + Glycerol 3-phosphate => 1-dodecanoyl-sn-glycerol 3-phosphate + Acyl carrier protein in the cytosol. Glycerol-3-phosphate acyltransferase (C12:0) (EC 2.3.1.15), encoded by WP_084175896.1.
- Glycerol 3-phosphate + Myristoyl-ACP (n-C14:0ACP) => 1-tetradecanoyl-sn-glycerol 3-phosphate + Acyl carrier protein in the cytosol. Glycerol-3-phosphate acyltransferase (C14:0) (EC 2.3.1.15), encoded by WP_084175896.1.
- Glycerol 3-phosphate + Palmitoyl-ACP (n-C16:0ACP) => 1-hexadecanoyl-sn-glycerol 3-phosphate + Acyl carrier protein in the cytosol. Glycerol-3-phosphate acyltransferase (C16:0) (EC 2.3.1.15), encoded by WP_084175896.1.
- Glycerol 3-phosphate + Cis-hexadec-9-enoyl-[acyl-carrier protein] (n-C16:1) => 1-hexadec-9-enoyl-sn-glycerol 3-phosphate + Acyl carrier protein in the cytosol. Glycerol-3-phosphate acyltransferase (C16:1) (EC 2.3.1.15), encoded by WP_084175896.1.
- Glycerol 3-phosphate + Octadecanoyl-ACP (n-C18:0ACP) => 1-octadecanoyl-sn-glycerol 3-phosphate + Acyl carrier protein in the cytosol. Glycerol-3-phosphate acyltransferase (C18:0) (EC 2.3.1.15), encoded by WP_084175896.1.
- Glycerol 3-phosphate + Cis-octadec-11-enoyl-[acyl-carrier protein] (n-C18:1) => 1-octadec-11-enoyl-sn-glycerol 3-phosphate + Acyl carrier protein in the cytosol. Glycerol-3-phosphate acyltransferase (C18:1) (EC 2.3.1.15), encoded by WP_084175896.1.
- Glycerol 3-phosphate + NAD+ <=> Dihydroxyacetone phosphate + H+ + NADH in the cytosol. Glycerol-3-phosphate dehydrogenase (NAD) (EC 1.1.1.94), encoded by WP_029416328.1 or WP_029418281.1.
- 2-tetradecanoyl-sn-glycerol 3-phosphate + H2O => Glycerol 3-phosphate + 2 H+ + Tetradecanoate (n-C14:0) in the cytosol. Lysophospholipase L2 (2-acylglycerophosphotidate, n-C14:0) (EC 3.1.1.5), encoded by WP_029414884.1.
- 2-Acyl-sn-glycero-3-phosphoethanolamine (n-C14:0) + ATP + Tetradecanoate (n-C14:0) => AMP + Phosphatidylethanolamine (ditetradecanoyl, n-C14:0) + Diphosphate in the cytosol. 2-acyl-glycerophospho-ethanolamine acyltransferase (n-C14:0), encoded by WP_051651203.1.
- 2-Acyl-sn-glycero-3-phosphoglycerol (n-C14:0) + ATP + Tetradecanoate (n-C14:0) => AMP + Phosphatidylglycerol (ditetradecanoyl, n-C14:0) + Diphosphate in the cytosol. 2-acyl-glycerophospho-glycerol acyltransferase (n-C14:0), encoded by WP_051651203.1.
- 2-tetradec-7-enoyl-sn-glycerol 3-phosphate + H2O => Glycerol 3-phosphate + 2 H+ + Tetradecenoate (n-C14:1) in the cytosol. Lysophospholipase L2 (2-acylglycerophosphotidate, n-C14:1) (EC 3.1.1.5), encoded by WP_029414884.1.
- 2-Acyl-sn-glycero-3-phosphoethanolamine (n-C14:1) + ATP + Tetradecenoate (n-C14:1) => AMP + Phosphatidylethanolamine (ditetradec-7-enoyl, n-C14:1) + Diphosphate in the cytosol. 2-acyl-glycerophospho-ethanolamine acyltransferase (n-C14:1), encoded by WP_051651203.1.
- 2-Acyl-sn-glycero-3-phosphoglycerol (n-C14:1) + ATP + Tetradecenoate (n-C14:1) => AMP + Phosphatidylglycerol (ditetradec-7-enoyl, n-C14:1) + Diphosphate in the cytosol. 2-acyl-glycerophospho-glycerol acyltransferase (n-C14:1), encoded by WP_051651203.1.
- 2-hexadecanoyl-sn-glycerol 3-phosphate + H2O => Glycerol 3-phosphate + 2 H+ + Hexadecanoate (n-C16:0) in the cytosol. Lysophospholipase L2 (2-acylglycerophosphotidate, n-C16:0) (EC 3.1.1.5), encoded by WP_029414884.1.
- 2-Acyl-sn-glycero-3-phosphoethanolamine (n-C16:0) + ATP + Hexadecanoate (n-C16:0) => AMP + Phosphatidylethanolamine (dihexadecanoyl, n-C16:0) + Diphosphate in the cytosol. 2-acyl-glycerophospho-ethanolamine acyltransferase (n-C16:0) (EC 2.3.1.40), encoded by WP_051651203.1.
- 2-Acyl-sn-glycero-3-phosphoglycerol (n-C16:0) + ATP + Hexadecanoate (n-C16:0) => AMP + Phosphatidylglycerol (dihexadecanoyl, n-C16:0) + Diphosphate in the cytosol. 2-acyl-glycerophospho-glycerol acyltransferase (n-C16:0), encoded by WP_051651203.1.
- 2-hexadec-9-enoyl-sn-glycerol 3-phosphate + H2O => Glycerol 3-phosphate + 2 H+ + Hexadecenoate (n-C16:1) in the cytosol. Lysophospholipase L2 (2-acylglycerophosphotidate, n-C16:1), encoded by WP_029414884.1.
- 2-Acyl-sn-glycero-3-phosphoethanolamine (n-C16:1) + ATP + Hexadecenoate (n-C16:1) => AMP + Phosphatidylethanolamine (dihexadec-9enoyl, n-C16:1) + Diphosphate in the cytosol. 2-acyl-glycerophospho-ethanolamine acyltransferase (n-C16:1), encoded by WP_051651203.1.
- 2-Acyl-sn-glycero-3-phosphoglycerol (n-C16:1) + ATP + Hexadecenoate (n-C16:1) => AMP + Phosphatidylglycerol (dihexadec-9-enoyl, n-C16:1) + Diphosphate in the cytosol. 2-acyl-glycerophospho-glycerol acyltransferase (n-C16:1), encoded by WP_051651203.1.
- 2-octadecanoyl-sn-glycerol 3-phosphate + H2O => Glycerol 3-phosphate + 2 H+ + Octadecanoate (n-C18:0) in the cytosol. Lysophospholipase L2 (2-acylglycerophosphotidate, n-C18:0) (EC 3.1.1.5), encoded by WP_029414884.1.
- 2-Acyl-sn-glycero-3-phosphoethanolamine (n-C18:0) + ATP + Octadecanoate (n-C18:0) => AMP + Phosphatidylethanolamine (dioctadecanoyl, n-C18:0) + Diphosphate in the cytosol. 2-acyl-glycerophospho-ethanolamine acyltransferase (n-C18:0) (EC 2.3.1.40), encoded by WP_051651203.1.
- 2-Acyl-sn-glycero-3-phosphoglycerol (n-C18:0) + ATP + Octadecanoate (n-C18:0) => AMP + Phosphatidylglycerol (dioctadecanoyl, n-C18:0) + Diphosphate in the cytosol. 2-acyl-glycerophospho-glycerol acyltransferase (n-C18:0), encoded by WP_051651203.1.
- 2-octadec-11-enoyl-sn-glycerol 3-phosphate + H2O => Glycerol 3-phosphate + 2 H+ + Octadecenoate (n-C18:1) in the cytosol. Lysophospholipase L2 (2-acylglycerophosphotidate, n-C18:1), encoded by WP_029414884.1.
- 2-Acyl-sn-glycero-3-phosphoethanolamine (n-C18:1) + ATP + Octadecenoate (n-C18:1) => AMP + Phosphatidylethanolamine (dioctadec-11-enoyl, n-C18:1) + Diphosphate in the cytosol. 2-acyl-glycerophospho-ethanolamine acyltransferase (n-C18:1), encoded by WP_051651203.1.
- 2-Acyl-sn-glycero-3-phosphoglycerol (n-C18:1) + ATP + Octadecenoate (n-C18:1) => AMP + Phosphatidylglycerol (dioctadec-11-enoyl, n-C18:1) + Diphosphate in the cytosol. 2-acyl-glycerophospho-glycerol acyltransferase (n-C18:1), encoded by WP_051651203.1.
- 2-Acyl-sn-glycero-3-phosphoethanolamine (n-C12:0) + H2O => Dodecanoate (n-C12:0) + Sn-Glycero-3-phosphoethanolamine + H+ in the cytosol. Lysophospholipase L2 (2-acylglycerophosphoethanolamine, n-C12:0), encoded by WP_029414884.1.
- Sn-Glycero-3-phosphoethanolamine + H2O => Ethanolamine + Glycerol 3-phosphate + H+ in the cytosol. Glycerophosphodiester phosphodiesterase (Glycerophosphoethanolamine) (EC 3.1.4.46), encoded by WP_029416385.1.
- 2-Acyl-sn-glycero-3-phosphoethanolamine (n-C14:0) + H2O => Sn-Glycero-3-phosphoethanolamine + H+ + Tetradecanoate (n-C14:0) in the cytosol. Lysophospholipase L2 (2-acylglycerophosphoethanolamine, n-C14:0), encoded by WP_029414884.1.
- 2-Acyl-sn-glycero-3-phosphoethanolamine (n-C14:1) + H2O => Sn-Glycero-3-phosphoethanolamine + H+ + Tetradecenoate (n-C14:1) in the cytosol. Lysophospholipase L2 (2-acylglycerophosphoethanolamine, n-C14:1), encoded by WP_029414884.1.
- 2-Acyl-sn-glycero-3-phosphoethanolamine (n-C16:0) + H2O => Sn-Glycero-3-phosphoethanolamine + H+ + Hexadecanoate (n-C16:0) in the cytosol. Lysophospholipase L2 (2-acylglycerophosphoethanolamine, n-C16:0) (EC 3.1.1.5), encoded by WP_029414884.1 or WP_084176177.1.
- 2-Acyl-sn-glycero-3-phosphoethanolamine (n-C16:1) + H2O => Sn-Glycero-3-phosphoethanolamine + H+ + Hexadecenoate (n-C16:1) in the cytosol. Lysophospholipase L2 (2-acylglycerophosphoethanolamine, n-C16:1), encoded by WP_029414884.1.
- 2-Acyl-sn-glycero-3-phosphoethanolamine (n-C18:0) + H2O => Sn-Glycero-3-phosphoethanolamine + H+ + Octadecanoate (n-C18:0) in the cytosol. Lysophospholipase L2 (2-acylglycerophosphoethanolamine, n-C18:0) (EC 3.1.1.5), encoded by WP_029414884.1 or WP_084176177.1.
- 2-Acyl-sn-glycero-3-phosphoglycerol (n-C12:0) + H2O => Dodecanoate (n-C12:0) + Glycerophosphoglycerol + H+ in the cytosol. Lysophospholipase L2 (2-acylglycerophosphoglycerol, n-C12:0), encoded by WP_029414884.1.
- Glycerophosphoglycerol + H2O => Glycerol + Glycerol 3-phosphate + H+ in the cytosol. Glycerophosphodiester phosphodiesterase (Glycerophosphoglycerol) (EC 3.1.4.46), encoded by WP_029416385.1.
- 2-Acyl-sn-glycero-3-phosphoglycerol (n-C14:0) + H2O => Glycerophosphoglycerol + H+ + Tetradecanoate (n-C14:0) in the cytosol. Lysophospholipase L2 (2-acylglycerophosphoglycerol, n-C14:0), encoded by WP_029414884.1.
- 2-Acyl-sn-glycero-3-phosphoglycerol (n-C14:1) + H2O => Glycerophosphoglycerol + H+ + Tetradecenoate (n-C14:1) in the cytosol. Lysophospholipase L2 (2-acylglycerophosphoglycerol, n-C14:1), encoded by WP_029414884.1.
- 2-Acyl-sn-glycero-3-phosphoglycerol (n-C16:0) + H2O => Glycerophosphoglycerol + H+ + Hexadecanoate (n-C16:0) in the cytosol. Lysophospholipase L2 (2-acylglycerophosphoglycerol, n-C16:0), encoded by WP_029414884.1.
- 2-Acyl-sn-glycero-3-phosphoglycerol (n-C16:1) + H2O => Glycerophosphoglycerol + H+ + Hexadecenoate (n-C16:1) in the cytosol. Lysophospholipase L2 (2-acylglycerophosphoglycerol, n-C16:1), encoded by WP_029414884.1.
- 2-Acyl-sn-glycero-3-phosphoglycerol (n-C18:0) + H2O => Glycerophosphoglycerol + H+ + Octadecanoate (n-C18:0) in the cytosol. Lysophospholipase L2 (2-acylglycerophosphoglycerol, n-C18:0), encoded by WP_029414884.1.
- 2-Acyl-sn-glycero-3-phosphoglycerol (n-C18:1) + H2O => Glycerophosphoglycerol + H+ + Octadecenoate (n-C18:1) in the cytosol. Lysophospholipase L2 (2-acylglycerophosphoglycerol, n-C18:1), encoded by WP_029414884.1.
- H2O + Phosphatidylglycerophosphate (didodecanoyl, n-C12:0) => Phosphatidylglycerol (didodecanoyl, n-C12:0) + Phosphate in the periplasm. Phosphatidylglycerol phosphate phosphatase (periplasm, n-C14:0) (EC 3.1.3.27), no gene assigned.
- H2O + Phosphatidylglycerol (didodecanoyl, n-C12:0) => 2-Acyl-sn-glycero-3-phosphoglycerol (n-C12:0) + Dodecanoate (n-C12:0) + H+ in the periplasm. Phospholipase A1 (phosphatidylglycerol, n-C12:0) (periplasm), no gene assigned.
- H2O + Phosphatidylglycerophosphate (ditetradecanoyl, n-C14:0) => Phosphatidylglycerol (ditetradecanoyl, n-C14:0) + Phosphate in the periplasm. Phosphatidylglycerol phosphate phosphatase (periplasm, n-C14:0), no gene assigned.
- H2O + Phosphatidylglycerol (ditetradecanoyl, n-C14:0) => 2-Acyl-sn-glycero-3-phosphoglycerol (n-C14:0) + H+ + Tetradecanoate (n-C14:0) in the periplasm. Phospholipase A1 (phosphatidylglycerol, n-C14:0) (periplasm), no gene assigned.
- H2O + Phosphatidylglycerophosphate (ditetradec-7-enoyl, n-C14:1) => Phosphatidylglycerol (ditetradec-7-enoyl, n-C14:1) + Phosphate in the periplasm. Phosphatidylglycerol phosphate phosphatase (periplasm, n-C14:1), no gene assigned.
- H2O + Phosphatidylglycerol (ditetradec-7-enoyl, n-C14:1) => 2-Acyl-sn-glycero-3-phosphoglycerol (n-C14:1) + H+ + Tetradecenoate (n-C14:1) in the periplasm. Phospholipase A1 (phosphatidylglycerol, n-C14:1) (periplasm), no gene assigned.
- H2O + Phosphatidylglycerophosphate (dihexadecanoyl, n-C16:0) => Phosphatidylglycerol (dihexadecanoyl, n-C16:0) + Phosphate in the periplasm. Phosphatidylglycerol phosphate phosphatase (periplasm, n-C16:0) (EC 3.1.3.27), no gene assigned.
- H2O + Phosphatidylglycerol (dihexadecanoyl, n-C16:0) => 2-Acyl-sn-glycero-3-phosphoglycerol (n-C16:0) + H+ + Hexadecanoate (n-C16:0) in the periplasm. Phospholipase A1 (phosphatidylglycerol, n-C16:0) (periplasm), no gene assigned.
- H2O + Phosphatidylglycerophosphate (dihexadec-9-enoyl, n-C16:1) => Phosphatidylglycerol (dihexadec-9-enoyl, n-C16:1) + Phosphate in the periplasm. Phosphatidylglycerol phosphate phosphatase (periplasm, n-C16:1) (EC 3.1.3.27), no gene assigned.
- H2O + Phosphatidylglycerol (dihexadec-9-enoyl, n-C16:1) => 2-Acyl-sn-glycero-3-phosphoglycerol (n-C16:1) + H+ + Hexadecenoate (n-C16:1) in the periplasm. Phospholipase A1 (phosphatidylglycerol, n-C16:1) (periplasm), no gene assigned.
- H2O + Phosphatidylglycerophosphate (dioctadecanoyl, n-C18:0) => Phosphatidylglycerol (dioctadecanoyl, n-C18:0) + Phosphate in the periplasm. Phosphatidylglycerol phosphate phosphatase (periplasm, n-C18:0) (EC 3.1.3.27), no gene assigned.
- H2O + Phosphatidylglycerol (dioctadecanoyl, n-C18:0) => 2-Acyl-sn-glycero-3-phosphoglycerol (n-C18:0) + H+ + Octadecanoate (n-C18:0) in the periplasm. Phospholipase A1 (phosphatidylglycerol, n-C18:0) (periplasm), no gene assigned.
- H2O + Phosphatidylglycerophosphate (dioctadec-11-enoyl, n-C18:1) => Phosphatidylglycerol (dioctadec-11-enoyl, n-C18:1) + Phosphate in the periplasm. Phosphatidylglycerol phosphate phosphatase (periplasm, n-C18:1) (EC 3.1.3.27), no gene assigned.
- H2O + Phosphatidylglycerol (dioctadec-11-enoyl, n-C18:1) => 2-Acyl-sn-glycero-3-phosphoglycerol (n-C18:1) + H+ + Octadecenoate (n-C18:1) in the periplasm. Phospholipase A1 (phosphatidylglycerol, n-C18:1) (periplasm), no gene assigned.
- H2O + 1,2-didodecanoyl-sn-glycerol 3-phosphate => 2-dodecanoyl-sn-glycerol 3-phosphate + Dodecanoate (n-C12:0) in the periplasm. Phospholipase A1 (phosphatidate, n-C12:0) (periplasm) (EC 3.1.1.32), no gene assigned.
- H2O + 1,2-ditetradecanoyl-sn-glycerol 3-phosphate => 2-tetradecanoyl-sn-glycerol 3-phosphate + Tetradecanoate (n-C14:0) in the periplasm. Phospholipase A1 (phosphatidate, n-C14:0) (periplasm) (EC 3.1.1.32), no gene assigned.
- H2O + 1,2-ditetradec-7-enoyl-sn-glycerol 3-phosphate => 2-tetradec-7-enoyl-sn-glycerol 3-phosphate + Tetradecenoate (n-C14:1) in the periplasm. Phospholipase A1 (phosphatidate, n-C14:1) (periplasm) (EC 3.1.1.32), no gene assigned.
- H2O + 1,2-dihexadecanoyl-sn-glycerol 3-phosphate => 2-hexadecanoyl-sn-glycerol 3-phosphate + Hexadecanoate (n-C16:0) in the periplasm. Phospholipase A1 (phosphatidate, n-C16:0) (periplasm) (EC 3.1.1.32), no gene assigned.
- H2O + 1,2-dihexadec-9-enoyl-sn-glycerol 3-phosphate => 2-hexadec-9-enoyl-sn-glycerol 3-phosphate + Hexadecenoate (n-C16:1) in the periplasm. Phospholipase A1 (phosphatidate, n-C16:1) (periplasm), no gene assigned.
- H2O + 1,2-dioctadecanoyl-sn-glycerol 3-phosphate => 2-octadecanoyl-sn-glycerol 3-phosphate + Octadecanoate (n-C18:0) in the periplasm. Phospholipase A1 (phosphatidate, n-C18:0) (periplasm) (EC 3.1.1.32), no gene assigned.
- H2O + 1,2-dioctadec-11-enoyl-sn-glycerol 3-phosphate => 2-octadec-11-enoyl-sn-glycerol 3-phosphate + Octadecenoate (n-C18:1) in the periplasm. Phospholipase A1 (phosphatidate, n-C18:1) (periplasm), no gene assigned.
- H2O + Phosphatidylethanolamine (didodecanoyl, n-C12:0) => 2-Acyl-sn-glycero-3-phosphoethanolamine (n-C12:0) + Dodecanoate (n-C12:0) + H+ in the periplasm. Phospholipase A1 (phosphatidylethanolamine, n-C12:0) (periplasm), no gene assigned.
- H2O + Phosphatidylethanolamine (ditetradecanoyl, n-C14:0) => 2-Acyl-sn-glycero-3-phosphoethanolamine (n-C14:0) + H+ + Tetradecanoate (n-C14:0) in the periplasm. Phospholipase A1 (phosphatidylethanolamine, n-C14:0) (periplasm), no gene assigned.
- H2O + Phosphatidylethanolamine (ditetradec-7-enoyl, n-C14:1) => 2-Acyl-sn-glycero-3-phosphoethanolamine (n-C14:1) + H+ + Tetradecenoate (n-C14:1) in the periplasm. Phospholipase A1 (phosphatidylethanolamine, n-C14:1) (periplasm), no gene assigned.
- H2O + Phosphatidylethanolamine (dihexadecanoyl, n-C16:0) => 2-Acyl-sn-glycero-3-phosphoethanolamine (n-C16:0) + H+ + Hexadecanoate (n-C16:0) in the periplasm. Phospholipase A1 (phosphatidylethanolamine, n-C16:0) (periplasm) (EC 3.1.1.32), no gene assigned.
- H2O + Phosphatidylethanolamine (dihexadec-9enoyl, n-C16:1) => 2-Acyl-sn-glycero-3-phosphoethanolamine (n-C16:1) + H+ + Hexadecenoate (n-C16:1) in the periplasm. Phospholipase A1 (phosphatidylethanolamine, n-C16:1) (periplasm), no gene assigned.
- H2O + Phosphatidylethanolamine (dioctadecanoyl, n-C18:0) => 2-Acyl-sn-glycero-3-phosphoethanolamine (n-C18:0) + H+ + Octadecanoate (n-C18:0) in the periplasm. Phospholipase A1 (phosphatidylethanolamine, n-C18:0) (periplasm) (EC 3.1.1.32), no gene assigned.
- H2O + Phosphatidylethanolamine (dioctadec-11-enoyl, n-C18:1) => 2-Acyl-sn-glycero-3-phosphoethanolamine (n-C18:1) + H+ + Octadecenoate (n-C18:1) in the periplasm. Phospholipase A1 (phosphatidylethanolamine, n-C18:1) (periplasm), no gene assigned.
- 5 H+ + 3 NADH + Sulfite => 3 H2O + Hydrogen sulfide + 3 NAD+ in the cytosol. Sulfite reductase, no gene assigned.

Genes: WP_051651203.1, WP_084175896.1, WP_021697838.1, WP_029417291.1, WP_029416386.1, WP_051651274.1, WP_029416328.1, WP_029418281.1, WP_029416385.1, WP_029414884.1, WP_084176177.1, WP_029418141.1

Subsystem: Glycerophospholipid metabolism